# Cardiolipin Biosynthesis CL(20:2(11Z,14Z)/18:0/18:2(9Z,12Z)/18:0) (SMP0318439)

Organism: Mus musculus
Category: Metabolite Pathway / Metabolic

## Reactions among these elements
1. Dihydroxyacetone phosphate + NADH => Glycerol 3-phosphate + NAD; catalyst: Glycerol-3-phosphate dehydrogenase [NAD(+)], cytoplasmic (Gpd1)
2. Eicosadienoyl-CoA + Glycerol 3-phosphate => Coenzyme A + LysoPA(20:2(11Z,14Z)/0:0); catalyst: Glycerol-3-phosphate acyltransferase (Gpam)

## Proteins
Glycerol-3-phosphate dehydrogenase [NAD(+)], cytoplasmic (Gpd1, P13707); Glycerol-3-phosphate dehydrogenase [NAD(+)], cytoplasmic (Gpd1, Q5DTS5); 1-Acyl-sn-glycerol-3-phosphate acyltransferase epsilon (Agpat5, Q9D1E8); 1-acyl-sn-glycerol-3-phosphate acyltransferase epsilon (Agpat5, Q8CGN6); Phosphatidate cytidylyltransferase 2 (Cds2, Q99L43); Phosphatidate cytidylyltransferase 2 (Cds2, Q6NSU1); CDP-diacylglycerol--glycerol-3-phosphate 3-phosphatidyltransferase, mitochondrial (Pgs1, Q8BHF7); CDP-diacylglycerol--glycerol-3-phosphate 3-phosphatidyltransferase, mitochondrial (Pgs1, Q8R4R7); Phosphatidylglycerophosphatase and protein-tyrosine phosphatase 1 (Ptpmt1, Q66GT5); Phosphatidylglycerophosphatase and protein-tyrosine phosphatase 1 (Ptpmt1, Q9D622); Glycerol-3-phosphate acyltransferase; Cardiolipin synthase

## Genes in the diagram
Gpam, Crls1

## Metabolites
CDP-DG(18:2(9Z,12Z)/18:0); Coenzyme A; Cytidine monophosphate; Cytidine triphosphate; Dihydroxyacetone phosphate; Eicosadienoyl-CoA; Glycerol 3-phosphate; Hydrogen Ion; LysoPA(20:2(11Z,14Z)/0:0); NAD; NADH; PA(20:2(11Z,14Z)/18:0); PG(16:0/16:0); Phosphate; Pyrophosphate; Stearoyl-CoA; Water

## Description
Cardiolipin (CL) is an important component of the inner mitochondrial membrane where it constitutes about 20% of the total lipid composition. It is essential for the optimal function of numerous enzymes that are involved in mitochondrial energy metabolism (Wikipedia). Cardiolipin biosynthesis occurs mainly in the mitochondria, but there also exists an alternative synthesis route for CDP-diacylglycerol that takes place in the endoplasmic reticulum. This second route may supplement this pathway. All membrane-localized enzymes are coloured dark green in the image. First, dihydroxyacetone phosphate (or glycerone phosphate) from glycolysis is used by the cytosolic enzyme glycerol-3-phosphate dehydrogenase [NAD(+)] to synthesize sn-glycerol 3-phosphate. Second, the mitochondrial outer membrane enzyme glycerol-3-phosphate acyltransferase esterifies an acyl-group to the sn-1 position of sn-glycerol 3-phosphate to form 1-acyl-sn-glycerol 3-phosphate (lysophosphatidic acid or LPA). Third, the enzyme 1-acyl-sn-glycerol-3-phosphate acyltransferase converts LPA into phosphatidic acid (PA or 1,2-diacyl-sn-glycerol 3-phosphate) by esterifying an acyl-group to the sn-2 position of the glycerol backbone. PA is then transferred to the inner mitochondrial membrane to continue cardiolipin synthesis. Fourth, magnesium-dependent phosphatidate cytidylyltransferase catalyzes the conversion of PA into CDP-diacylglycerol. Fifth, CDP-diacylglycerol--glycerol-3-phosphate 3-phosphatidyltransferase synthesizes phosphatidylglycerophosphate (PGP). Sixth, phosphatidylglycerophosphatase and protein-tyrosine phosphatase dephosphorylates PGP to form phosphatidylglycerol (PG). Last, cardiolipin synthase catalyzes the synthesis of cardiolipin by transferring a phosphatidyl group from a second CDP-diacylglycerol to PG. It requires a divalent metal cation cofactor.

## References
PMID 3027100, PMID 3755721, PMID 3015943, PMID 1721057, PMID 16682971, PMID 16141072